One subsystem of CLasFL17_M13 (cristalzucsd/Liberibacter), a genome-scale metabolic model of an organism or community that the file does not name: 14 reactions and 9 genes.

reaction | equation | compartment | EC | gene rule | PMID
Glutamyl-tRNA reductase | NADPH + H+ + L-Glutamyl-tRNA(Glu) → NADP+ + L-Glutamate 1-semialdehyde + TRNA (Glu) | unknownCompartment1 | 1.2.1.70 | - | -
Glutamate-1-semialdehyde aminotransferase | L-Glutamate 1-semialdehyde → 5-Amino-4-oxopentanoate | unknownCompartment1 | 5.4.3.8 | VBICanLib130745_0345 | -
Porphobilinogen synthase | 2 5-Amino-4-oxopentanoate → H+ + 2 H2O + Porphobilinogen | unknownCompartment1 | 4.2.1.24 | VBICanLib130745_0257 | -
Hydroxymethylbilane synthase | H2O + 4 Porphobilinogen → 4 Ammonium + Hydroxymethylbilane | unknownCompartment1 | 2.5.1.61, 4.3.1.8 | VBICanLib130745_0986 | -
Uroporphyrinogen-III synthase | Hydroxymethylbilane → H2O + Uroporphyrinogen III | unknownCompartment1 | 4.2.1.75 | - | -
Uroporphyrinogen methyltransferase | 2 S-Adenosyl-L-methionine + Uroporphyrinogen III → H+ + 2 S-Adenosyl-L-homocysteine + Dihydrosirohydrochlorin | unknownCompartment1 | 2.1.1.107 | - | -
Sirohydrochlorin dehydrogenase (NAD) | NAD+ + Dihydrosirohydrochlorin → H+ + NADH + Sirohydrochlorin | unknownCompartment1 | 1.3.1.76 | - | -
Sirohydrochlorin ferrochelatase | Fe2+ + Sirohydrochlorin → 3 H+ + Siroheme | unknownCompartment1 | 4.99.1.4 | VBICanLib130745_0636 | -
Uroporphyrinogen decarboxylase (uroporphyrinogen III) | 4 H+ + Uroporphyrinogen III → 4 CO2 + Coproporphyrinogen III | unknownCompartment1 | 4.1.1.37 | VBICanLib130745_0428 | -
Coproporphyrinogen oxidase (O2 required) | 2 H+ + O2 + Coproporphyrinogen III → 2 CO2 + 2 H2O + Protoporphyrinogen IX | unknownCompartment1 | 1.3.3.3 | VBICanLib130745_0081 | -
Protoporphyrinogen oxidase (aerobic) | 1.5 O2 + Protoporphyrinogen IX → 3 H2O + Protoporphyrin | unknownCompartment1 | 1.3.3.4 | VBICanLib130745_1023 | -
Ferrochelatase | Fe2+ + Protoporphyrin → 2 H+ + Protoheme | unknownCompartment1 | 4.99.1.1 | VBICanLib130745_0574 | -
Heme O synthase | H2O + Protoheme + Farnesyl diphosphate → Diphosphate + Heme O | unknownCompartment1 | 2.5.1.- | VBICanLib130745_0267 | -
Uroporphyrinogen decarboxylase (uroporphyrinogen I) | 4 H+ + Uroporphyrinogen I → 4 CO2 + Coproporphyrinogen I | unknownCompartment1 | 4.1.1.37 | VBICanLib130745_0428 | -

Subsystem: Porphyrin and Chlorophyll Metabolism